Ether lipid metabolism in Burkholderia cenocepacia (strain HI2424)
Subsystem of Path2Models BMID000000141155, a genome-scale metabolic model of Burkholderia cenocepacia (strain HI2424). It holds 2 reactions and 6 genes.
The model assigns no subsystems; reactions are grouped by the KEGG pathway of their KEGG reaction, so a group may be only a fragment of its pathway. Arrows are two-way because the pipeline did not curate directions.

- H(+) + phosphoethanolamine + 1-O-(alk-1-enyl)-2-O-acylglycerol <=> 1-(alk-1-enyl)-2-acyl-sn-glycero-3-phosphoethanolamine + H2O in the intracellular. Plasmenylethanolamine ethanolamine phosphohydrolase (EC 3.1.4.3), encoded by Bcen2424_1166 or Bcen2424_3145 or Bcen2424_4345 or Bcen2424_4462 or Bcen2424_5235 or Bcen2424_5534.
- H(+) + 1-(alk-1-enyl)-2-acyl-sn-glycero-3-phosphoethanolamine + CMP <=> 1-O-(alk-1-enyl)-2-O-acylglycerol + CDP-ethanolamine(1-) in the intracellular. R07384 (EC 2.7.8.1), encoded by Bcen2424_1166 or Bcen2424_3145 or Bcen2424_4345 or Bcen2424_4462 or Bcen2424_5235 or Bcen2424_5534.

Genes: Bcen2424_1166, Bcen2424_3145, Bcen2424_4345, Bcen2424_4462, Bcen2424_5235, Bcen2424_5534